Cofactor and Prosthetic Group Biosynthesis in an organism or community that the file does not name
Subsystem of SRR9220303.asm1 (Gibbons-Lab/2021_microbiome_course_data), a genome-scale metabolic model of an organism or community that the file does not name. It holds 102 reactions and 69 genes.
The model file names no subsystems; reactions are grouped by the subsystem or pathway that their identifiers have in BiGG, VMH, KEGG or MetaCyc, so a group may be only a fragment of its pathway.

1. 4-amino-4-deoxychorismate synthase (ADCS), EC 2.6.1.85
   Chorismate + L-Glutamine → 4-amino-4-deoxychorismate + L-Glutamate  (cytosol)
   Genes: k141_60_20 or k141_6_15 or (k141_60_20 and k141_6_15)
   Rhea 11672, 11673; KEGG R01716; MetaNetX MNXR95440

2. 4-aminobenzoate synthase (ADCL), EC 4.1.3.38
   4-amino-4-deoxychorismate → 4-Aminobenzoate + H+ + Pyruvate  (cytosol)
   Genes: k141_60_20
   Rhea 16201, 16202; KEGG R05553; MetaNetX MNXR95436

3. Dihydropteroate synthase (DHPS2), EC 2.5.1.15
   4-Aminobenzoate + 6-hydroxymethyl-dihydropterin pyrophosphate → Dihydropteroate + Diphosphate  (cytosol)
   Genes: k141_74_3
   Rhea 19949, 19950; KEGG R03067; MetaNetX MNXR140085

4. Dihydrofolate synthase (DHFS), EC 6.3.2.12, 6.3.2.17
   ATP + Dihydropteroate + L-Glutamate → ADP + 7,8-Dihydrofolate + H+ + Phosphate  (cytosol)
   Genes: k141_1_34
   Rhea 23584, 23585; KEGG R02237; MetaNetX MNXR140043

5. Dihydrofolate reductase (DHFR), EC 1.5.1.3
   7,8-Dihydrofolate + H+ + NADPH ⇌ NADP+ + 5,6,7,8-Tetrahydrofolate  (cytosol)
   Genes: k141_22_140 or k141_22_141 or k141_74_3
   Rhea 15009, 15010; KEGG R00939; MetaNetX MNXR97401

6. 1-deoxy-D-xylulose 5-phosphate synthase (DXPS), EC 2.2.1.7
   Glyceraldehyde 3-phosphate + H+ + Pyruvate → CO2 + 1-deoxy-D-xylulose 5-phosphate  (cytosol)
   Genes: k141_75_139
   Rhea 12605, 12606; KEGG R05636; MetaNetX MNXR97831

7. 1-deoxy-D-xylulose reductoisomerase (DXPRIi), EC 1.1.1.267
   1-deoxy-D-xylulose 5-phosphate + H+ + NADPH → 2-C-methyl-D-erythritol 4-phosphate + NADP+  (cytosol)
   Genes: k141_43_63
   Rhea 13717, 13718; KEGG R05688; MetaNetX MNXR97830

8. 2-C-methyl-D-erythritol 4-phosphate cytidylyltransferase (MEPCT), EC 2.7.7.60
   2-C-methyl-D-erythritol 4-phosphate + CTP + H+ → 4-(cytidine 5'-diphospho)-2-C-methyl-D-erythritol + Diphosphate  (cytosol)
   Genes: k141_20_100
   Rhea 13429, 13430; KEGG R05633; MetaNetX MNXR96807

9. 4-(cytidine 5'-diphospho)-2-C-methyl-D-erythritol kinase (CDPMEK), EC 2.7.1.148
   4-(cytidine 5'-diphospho)-2-C-methyl-D-erythritol + ATP → 2-phospho-4-(cytidine 5'-diphospho)-2-C-methyl-D-erythritol + ADP + H+  (cytosol)
   Genes: k141_73_17
   Rhea 18437, 18438; KEGG R05634; MetaNetX MNXR96558

10. 2-C-methyl-D-erythritol 2,4-cyclodiphosphate synthase (MECDPS), EC 4.6.1.12
   2-phospho-4-(cytidine 5'-diphospho)-2-C-methyl-D-erythritol → 2-C-methyl-D-erythritol 2,4-cyclodiphosphate + CMP  (cytosol)
   Genes: k141_75_2
   Rhea 23864, 23865; KEGG R05637; MetaNetX MNXR101424

11. 2C-methyl-D-erythritol 2,4 cyclodiphosphate dehydratase (MECDPDH2)
   2-C-methyl-D-erythritol 2,4-cyclodiphosphate + NADH → 1-hydroxy-2-methyl-2-(E)-butenyl 4-diphosphate + H2O + NAD+  (cytosol)
   Genes: k141_43_64
   MetaNetX MNXR101448

12. 1-hydroxy-2-methyl-2-(E)-butenyl 4-diphosphate reductase (dmpp) (DMPPS), EC 1.17.1.2
   1-hydroxy-2-methyl-2-(E)-butenyl 4-diphosphate + H+ + NADH → Dimethylallyl diphosphate + H2O + NAD+  (cytosol)
   Genes: k141_19_5 or k141_1_26
   MetaNetX MNXR97524

13. Dimethylallyltranstransferase (DMATT), EC 2.5.1.1
   Dimethylallyl diphosphate + Isopentenyl diphosphate → Geranyl diphosphate + Diphosphate  (cytosol)
   Genes: k141_69_34
   Rhea 22408, 22409; KEGG R01658; MetaNetX MNXR97512

14. Geranyltranstransferase (GRTT), EC 2.5.1.10
   Geranyl diphosphate + Isopentenyl diphosphate → Farnesyl diphosphate + Diphosphate  (cytosol)
   Genes: k141_43_67 or k141_69_34
   Rhea 19361, 19362; KEGG R02003; MetaNetX MNXR99634

15. Octaprenyl pyrophosphate synthase (OCTDPS), EC 2.5.1.90
   Farnesyl diphosphate + 5 Isopentenyl diphosphate → All-trans-Octaprenyl diphosphate + 5 Diphosphate  (cytosol)
   Genes: k141_69_34
   Rhea 27798, 27799; KEGG R09248; MetaNetX MNXR102153

16. 1,4-dihydroxy-2-naphthoate octaprenyltransferase (DHNAOT)
   1,4-Dihydroxy-2-naphthoate + All-trans-Octaprenyl diphosphate → 2-Demethylmenaquinone 8 + CO2 + H+ + Diphosphate  (cytosol)
   Genes: k141_22_129
   MetaNetX MNXR97406

17. S-adenosylmethione:2-demethylmenaquinone methyltransferase (AMMQT8_2)
   2-Demethylmenaquinone 8 + S-Adenosyl-L-methionine → S-Adenosyl-L-homocysteine + H+ + Menaquinone 8  (cytosol)
   MetaNetX MNXR95823

18. L-aspartate oxidase (ASPO4)
   L-Aspartate + Menaquinone 8 → H+ + Iminoaspartate + Menaquinol 8  (cytosol)
   Genes: k141_1_11
   Rhea 29191, 29192; MetaNetX MNXR96092

19. Quinolinate synthase (QULNS), EC 2.5.1.72
   Dihydroxyacetone phosphate + Iminoaspartate → 2 H2O + Phosphate + Quinolinate  (cytosol)
   Genes: k141_1_12
   Rhea 25888, 25889; KEGG R04292; MetaNetX MNXR103400

20. Nicotinate-nucleotide diphosphorylase (carboxylating) (NNDPR), EC 2.4.2.19
   2 H+ + 5-Phospho-alpha-D-ribose 1-diphosphate + Quinolinate → CO2 + Nicotinate D-ribonucleotide + Diphosphate  (cytosol)
   Genes: k141_1_10
   Rhea 12733, 12734; KEGG R03348; MetaNetX MNXR101980

21. 1,4-dihydroxy-2-naphthoate octaprenyltransferase (DHNAOT4), EC 2.5.1.74
   1,4-Dihydroxy-2-naphthoate + H+ + All-trans-Octaprenyl diphosphate → 2-Demethylmenaquinol 8 + CO2 + Diphosphate  (cytosol)
   Genes: k141_22_129
   Rhea 30099, 30100; MetaNetX MNXR97408

22. Hydroxybenzoate octaprenyltransferase (HBZOPT), EC 2.5.1.39
   4-Hydroxybenzoate + All-trans-Octaprenyl diphosphate → 3-Octaprenyl-4-hydroxybenzoate + Diphosphate  (cytosol)
   Rhea 27782, 27783; KEGG R05615; MetaNetX MNXR100566

23. Octaprenyl-hydroxybenzoate decarboxylase (OPHBDC), EC 4.1.1.98
   3-Octaprenyl-4-hydroxybenzoate + H+ → 2-Octaprenylphenol + CO2  (cytosol)
   Rhea 27778, 27779; KEGG R04986; MetaNetX MNXR102201

24. 2-Octaprenylphenol hydroxylase (OPHHX)
   2-Octaprenylphenol + 0.5 O2 → 2-Octaprenyl-6-hydroxyphenol  (cytosol)
   Genes: k141_39_103
   MetaNetX MNXR102203

25. Undecaprenyl diphosphate synthase (UDCPDPS), EC 2.5.1.31
   Farnesyl diphosphate + 8 Isopentenyl diphosphate + H+ → 8 Diphosphate + Undecaprenyl diphosphate  (cytosol)
   Genes: k141_43_67
   MetaNetX MNXR105043

26. 1-hydroxy-2-methyl-2-(E)-butenyl 4-diphosphate reductase (ipdp) (IPDPS), EC 1.17.1.2
   1-hydroxy-2-methyl-2-(E)-butenyl 4-diphosphate + H+ + NADH → H2O + Isopentenyl diphosphate + NAD+  (cytosol)
   Genes: k141_19_5 or k141_1_26
   MetaNetX MNXR100874

27. Thiazole phosphate synthesis (THZPSN)
   ATP + L-Cysteine + 1-deoxy-D-xylulose 5-phosphate + L-Tyrosine → 4-Hydroxy-benzyl alcohol + 4-Methyl-5-(2-phosphoethyl)-thiazole + L-Alanine + AMP + CO2 + H2O + H+ + Diphosphate  (cytosol)
   Genes: k141_1_9 or k141_75_61 or k141_75_62 or (k141_1_9 and k141_75_61) or (k141_1_9 and k141_75_62) or (k141_75_61 and k141_75_62) or (k141_1_9 and k141_75_61 and k141_75_62)
   MetaNetX MNXR104858

28. Thiamine-phosphate diphosphorylase (TMPPP), EC 2.5.1.3
   2-Methyl-4-amino-5-hydroxymethylpyrimidine diphosphate + 4-Methyl-5-(2-phosphoethyl)-thiazole + H+ → Diphosphate + Thiamin monophosphate  (cytosol)
   Genes: k141_43_78 or k141_43_80
   Rhea 22328, 22329; KEGG R03223; MetaNetX MNXR104908

29. Thiamine-phosphate kinase (TMPK), EC 2.7.4.16
   ATP + Thiamin monophosphate → ADP + Thiamine diphosphate  (cytosol)
   Rhea 15913, 15914; KEGG R00617; MetaNetX MNXR104907

30. Thiamin pyrophosphatase (TDP), EC 3.6.1.-, 3.6.1.15
   H2O + Thiamine diphosphate → H+ + Phosphate + Thiamin monophosphate  (cytosol)
   Genes: k141_20_141
   Rhea 27998, 27999; KEGG R00615; MetaNetX MNXR104756

31. Alanine transaminase (ALATA_L2)
   L-Alanine + Pyridoxal 5'-phosphate → Pyridoxamine 5'-phosphate + Pyruvate  (cytosol)
   Genes: k141_75_37
   Rhea 30023, 30024; MetaNetX MNXR95699

32. Hypothetical enyme (HYPOE), EC 3.1.3.74
   H2O + Pyridoxamine 5'-phosphate → Phosphate + Pyridoxamine  (cytosol)
   Rhea 25135, 25136; KEGG R02494; MetaNetX MNXR100763

33. Pyridoxamine kinase (PYDAMK), EC 2.7.1.35
   ATP + Pyridoxamine → ADP + H+ + Pyridoxamine 5'-phosphate  (cytosol)
   Genes: k141_61_32
   Rhea 25104, 25105; KEGG R02493; MetaNetX MNXR103357

34. Glutamyl-tRNA synthetase (GLUTRS), EC 6.1.1.17, 6.1.1.24
   ATP + L-Glutamate + TRNA (Glu) → AMP + L-Glutamyl-tRNA(Glu) + Diphosphate  (cytosol)
   Genes: k141_39_71
   KEGG R05578; MetaNetX MNXR100295

35. Glutamyl-tRNA reductase (GLUTRR), EC 1.2.1.70
   L-Glutamyl-tRNA(Glu) + H+ + NADPH → L-Glutamate 1-semialdehyde + NADP+ + TRNA (Glu)  (cytosol)
   KEGG R04109; MetaNetX MNXR100294

36. Glutamate-1-semialdehyde aminotransferase (G1SAT), EC 5.4.3.8
   L-Glutamate 1-semialdehyde ⇌ 5-Amino-4-oxopentanoate  (cytosol)
   Genes: k141_70_6
   Rhea 14265, 14266; KEGG R02272; MetaNetX MNXR99850

37. Porphobilinogen synthase (PPBNGS), EC 4.2.1.24
   2 5-Amino-4-oxopentanoate → 2 H2O + H+ + Porphobilinogen  (cytosol)
   Rhea 24064, 24065; KEGG R00036; MetaNetX MNXR103095

38. Pyridoxal 5-phosphate synthase (PYDXS), EC 4.3.3.6
   Glyceraldehyde 3-phosphate + L-Glutamine + D-Ribulose 5-phosphate ⇌ L-Glutamate + 3 H2O + H+ + Phosphate + Pyridoxal 5'-phosphate  (cytosol)
   Genes: k141_75_152 or (k141_75_151 and k141_75_152)
   KEGG R07456; MetaNetX MNXR103369

39. D-alanine transaminase (ALATA_D2)
   D-Alanine + Pyridoxal 5'-phosphate → Pyridoxamine 5'-phosphate + Pyruvate  (cytosol)
   Genes: k141_75_37
   Rhea 28562, 28563; KEGG R01147; MetaNetX MNXR95697

40. 4-amino-2-methyl-5-phosphomethylpyrimidine synthetase (AMPMS2)
   5-amino-1-(5-phospho-D-ribosyl)imidazole + H2O + NAD+ → 4-Amino-2-methyl-5-phosphomethylpyrimidine + 2 Formate + 3 H+ + NADH  (cytosol)
   Genes: k141_43_80
   MetaNetX MNXR142626

41. Phosphomethylpyrimidine kinase (PMPK), EC 2.7.4.7
   4-Amino-2-methyl-5-phosphomethylpyrimidine + ATP → 2-Methyl-4-amino-5-hydroxymethylpyrimidine diphosphate + ADP  (cytosol)
   Genes: k141_43_78 or k141_61_32
   MetaNetX MNXR143305

42. 5-amino-6-(5-phosphoribosylamino)uracil reductase (APRAUR), EC 1.1.1.193
   5-Amino-6-(5'-phosphoribosylamino)uracil + H+ + NADPH → 5-Amino-6-(5'-phosphoribitylamino)uracil + NADP+  (cytosol)
   Genes: k141_23_18
   Rhea 17845, 17846; KEGG R03458; MetaNetX MNXR95898

43. Pyrimidine phosphatase (PMDPHT), EC 3.1.3.-, 3.1.3.104
   5-Amino-6-(5'-phosphoribitylamino)uracil + H2O → 4-(1-D-Ribitylamino)-5-aminouracil + Phosphate  (cytosol)
   Rhea 25197, 25198; KEGG R07280; MetaNetX MNXR96145

44. Riboflavin synthase (RBFSa), EC 2.5.1.78, 2.5.1.9
   4-(1-D-Ribitylamino)-5-aminouracil + 3,4-dihydroxy-2-butanone 4-phosphate → 6,7-Dimethyl-8-(1-D-ribityl)lumazine + 2 H2O + Phosphate  (cytosol)
   KEGG R04457; MetaNetX MNXR97501

45. Riboflavin synthase (RBFSb), EC 2.5.1.9
   2 6,7-Dimethyl-8-(1-D-ribityl)lumazine → 4-(1-D-Ribitylamino)-5-aminouracil + Riboflavin C17H20N4O6  (cytosol)
   Rhea 20772, 20773; KEGG R00066; MetaNetX MNXR103430

46. Riboflavin kinase (RBFK), EC 2.7.1.26
   ATP + Riboflavin C17H20N4O6 → ADP + FMN C17H19N4O9P + H+  (cytosol)
   Genes: k141_22_96
   Rhea 14357, 14358; KEGG R00549; MetaNetX MNXR103429

47. FMN adenylyltransferase (FMNAT), EC 2.7.7.2
   ATP + FMN C17H19N4O9P + H+ → FAD + Diphosphate  (cytosol)
   Genes: k141_22_96
   Rhea 17237, 17238; KEGG R00161; MetaNetX MNXR95501

48. L-aspartate oxidase (ASPO3)
   L-Aspartate + Ubiquinone-8 → H+ + Iminoaspartate + Ubiquinol-8  (cytosol)
   Genes: k141_1_11
   Rhea 28683, 28684; MetaNetX MNXR96091

49. L-aspartate oxidase (ASPO5), EC 1.5.99
   L-Aspartate + Fumarate → H+ + Iminoaspartate + Succinate  (cytosol)
   Genes: k141_1_11
   Rhea 30043, 30044; MetaNetX MNXR96093

50. L-aspartate oxidase (ASPO6), EC 1.4.3.16
   L-Aspartate + O2 → Hydrogen peroxide + H+ + Iminoaspartate  (cytosol)
   Genes: k141_1_11
   Rhea 25876, 25877; KEGG R00481; MetaNetX MNXR96094

51. 3,4-Dihydroxy-2-butanone-4-phosphate synthase (DB4PS), EC 4.1.99.12
   D-Ribulose 5-phosphate → 3,4-dihydroxy-2-butanone 4-phosphate + Formate  (cytosol)
   KEGG R07281; MetaNetX MNXR97178

52. 1-Deoxy-D-xylulose kinase (DXYLK), EC 2.7.1
   ATP + 1-deoxy-D-xylulose → ADP + 1-deoxy-D-xylulose 5-phosphate + H+  (cytosol)
   Genes: k141_74_37
   Rhea 27990, 27991; MetaNetX MNXR97832

53. Erythrose 4-phosphate dehydrogenase (E4PD), EC 1.2.1.72
   D-Erythrose 4-phosphate + H2O + NAD+ ⇌ 4-Phospho-D-erythronate + 2 H+ + NADH  (cytosol)
   Genes: k141_1_24
   Rhea 12056, 12057; KEGG R01825; MetaNetX MNXR97842

54. Erythronate 4-phosphate (4per) dehydrogenase (PERD), EC 1.1.1.290
   4-Phospho-D-erythronate + NAD+ ⇌ H+ + NADH + 2-Oxo-3-hydroxy-4-phosphobutanoate  (cytosol)
   Genes: k141_1_83
   Rhea 18829, 18830; KEGG R04210; MetaNetX MNXR102495

55. R01195 (FPRA)
   Reduced ferredoxin + H+ + NADP+ → Oxidized ferredoxin + NADPH  (cytosol)
   Genes: k141_62_14

56. GDP diphosphokinase (GDPDPK), EC 2.7.6.5
   ATP + GDP → AMP + H+ + Guanosine 3',5'-bis(diphosphate)  (cytosol)
   Genes: k141_69_20 or k141_8_5
   Rhea 28098, 28099; MetaNetX MNXR100088

57. Guanosine-3',5'-bis(diphosphate) 3'-diphosphatase (PPGPPDP), EC 3.1.7.2
   H2O + Guanosine 3',5'-bis(diphosphate) → GDP + Diphosphate  (cytosol)
   Genes: k141_69_20 or k141_8_5
   Rhea 14253, 14254; KEGG R00336; MetaNetX MNXR103109

58. Glutathione oxidoreductase (GTHOr), EC 1.8.1.7
   Oxidized glutathione + H+ + NADPH ⇌ 2 Reduced glutathione + NADP+  (cytosol)
   Genes: k141_22_103
   Rhea 11740, 11741; KEGG R00115; MetaNetX MNXR100098

59. Glutathione hydralase (periplasmic) (GTHRDHpp), EC 3.4.19.13
   Reduced glutathione + H2O → Cys Gly + L-Glutamate  (periplasm)
   Rhea 28807, 28808; KEGG R00494; MetaNetX MNXR100136

60. GTP cyclohydrolase I (GTPCI), EC 3.5.4.16
   GTP + H2O → 2-Amino-4-hydroxy-6-(erythro-1,2,3-trihydroxypropyl)dihydropteridine triphosphate + Formate + H+  (cytosol)
   Genes: k141_74_2
   Rhea 17473, 17474; KEGG R00424; MetaNetX MNXR100453

61. Dihydroneopterin triphosphate pyrophosphatase (DNTPPA), EC 3.6.1.67
   2-Amino-4-hydroxy-6-(erythro-1,2,3-trihydroxypropyl)dihydropteridine triphosphate + H2O → Dihydroneopterin monophosphate + H+ + Diphosphate  (cytosol)
   Genes: k141_11_11 or k141_20_9 or k141_75_160
   Rhea 25302, 25303; KEGG R04638; MetaNetX MNXR97680

62. Dihydroneopterin monophosphate dephosphorylase (DNMPPA), EC 3.6.1.-
   Dihydroneopterin monophosphate + H2O → Dihydroneopterin + Phosphate  (cytosol)
   Genes: k141_11_11 or k141_20_9 or k141_75_160
   Rhea 25306, 25307; KEGG R04621; MetaNetX MNXR126238

63. Dihydroneopterin aldolase reversible (DHNPA2r), EC 4.1.2.25
   Dihydroneopterin ⇌ 6-hydroxymethyl dihydropterin + Glycolaldehyde  (cytosol)
   Genes: k141_74_4
   Rhea 10540, 10541; KEGG R03504; MetaNetX MNXR125603

64. 6-hydroxymethyl-dihydropterin pyrophosphokinase (HPPK2), EC 2.7.6.3
   6-hydroxymethyl dihydropterin + ATP → 6-hydroxymethyl-dihydropterin pyrophosphate + AMP + H+  (cytosol)
   Genes: k141_74_4
   Rhea 11412, 11413; KEGG R03503; MetaNetX MNXR100694

65. GTP diphosphokinase (GTPDPK), EC 2.7.6.5
   ATP + GTP → AMP + Guanosine 3'-diphosphate 5'-triphosphate + H+  (cytosol)
   Genes: k141_69_20 or k141_8_5
   Rhea 22088, 22089; KEGG R00429; MetaNetX MNXR100457

66. Guanosine 3'-diphosphate 5'-triphosphate 3'-diphosphatase (GDPTPDP), EC 3.1.7.2
   Guanosine 3'-diphosphate 5'-triphosphate + H2O → GTP + Diphosphate  (cytosol)
   Genes: k141_69_20
   Rhea 33055, 33056; MetaNetX MNXR100094

67. Guanosine-5'-triphosphate,3'-diphosphate diphosphatase (GTPDPDP), EC 3.6.1.11, 3.6.1.40
   Guanosine 3'-diphosphate 5'-triphosphate + H2O → H+ + Phosphate + Guanosine 3',5'-bis(diphosphate)  (cytosol)
   Genes: k141_26_19 or k141_75_24
   Rhea 13073, 13074; KEGG R03409; MetaNetX MNXR100099

68. Hydroxyethylthiazole kinase (HETZK), EC 2.7.1.50
   4-Methyl-5-(2-hydroxyethyl)-thiazole + ATP → 4-Methyl-5-(2-phosphoethyl)-thiazole + ADP + H+  (cytosol)
   Genes: k141_43_81
   Rhea 24212, 24213; KEGG R04448; MetaNetX MNXR100611

69. Hydroxymethylpyrimidine kinase (ATP) (HMPK1), EC 2.7.1.49
   4-Amino-5-hydroxymethyl-2-methylpyrimidine + ATP → 4-Amino-2-methyl-5-phosphomethylpyrimidine + ADP + H+  (cytosol)
   Genes: k141_43_78
   MetaNetX MNXR143164

70. Isochorismate synthase (ICHORS), EC 5.4.4.2
   Chorismate ⇌ Isochorismate  (cytosol)
   Rhea 18985, 18986; KEGG R01717; MetaNetX MNXR100784

71. Lipoyl-adenylate protein ligase (LIPAMPL)
   Lipoyl-AMP → AMP + Lipoate (protein bound)  (cytosol)
   Genes: k141_54_49
   MetaNetX MNXR101080

72. L threonine kinase (LTHRK), EC 2.7.1.177
   ATP + L-Threonine → ADP + H+ + L-Threonine O-3-phosphate  (cytosol)
   Genes: k141_14_60 or k141_60_19
   Rhea 33707, 33708; KEGG R06531; MetaNetX MNXR101251

73. NAD diphosphatase (NADDP), EC 3.6.1.22, 3.6.1.9
   H2O + NAD+ → AMP + 2 H+ + NMN  (cytosol)
   Genes: k141_43_17 or k141_54_54
   Rhea 11800, 11801; KEGG R00103; MetaNetX MNXR101861

74. Nicotinamide-nucleotide adenylyltransferase (NMNAT), EC 2.7.7.1, 2.7.7.18
   ATP + H+ + NMN → NAD+ + Diphosphate  (cytosol)
   Genes: k141_75_34
   Rhea 21360, 21361; KEGG R00137; MetaNetX MNXR95841

75. NAD kinase (NADK), EC 2.7.1.23
   ATP + NAD+ → ADP + H+ + NADP+  (cytosol)
   Genes: k141_75_49
   Rhea 18629, 18630; KEGG R00104; MetaNetX MNXR101882

76. NAD nucleosidase (NADN), EC 3.2.2.5, 3.2.2.6, 3.5.1.-
   H2O + NAD+ → ADPribose + H+ + Nicotinamide  (cytosol)
   Rhea 16301, 16302; KEGG R00102; MetaNetX MNXR101888

77. NAD synthase (nh3) (NADS1), EC 6.3.1.5, 6.3.5.1
   ATP + Deamino-NAD+ + Ammonium → AMP + H+ + NAD+ + Diphosphate  (cytosol)
   Genes: k141_61_12
   Rhea 21188, 21189; KEGG R00189; MetaNetX MNXR101897

78. Nicotinic acid mononucleotide pyrophosphorylase (NAMNPP), EC 6.3.4.21
   ATP + H2O + Nicotinate + 5-Phospho-alpha-D-ribose 1-diphosphate → ADP + Nicotinate D-ribonucleotide + Phosphate + Diphosphate  (cytosol)
   Genes: k141_20_139
   Rhea 36163, 36164; KEGG R01724; MetaNetX MNXR101909

79. PDBL_3
   Dihydroxyacetone phosphate + L-Glutamine + D-Ribulose 5-phosphate → L-Glutamate + 3 H2O + H+ + Phosphate + Pyridoxal 5'-phosphate  (cytosol)
   Genes: k141_75_151 and k141_75_152

80. PDBL_4
   Dihydroxyacetone phosphate + L-Glutamine + Alpha-D-Ribose 5-phosphate → L-Glutamate + 3 H2O + H+ + Phosphate + Pyridoxal 5'-phosphate  (cytosol)
   Genes: k141_75_151 and k141_75_152

81. Phosphopantothenoylcysteine decarboxylase (PPCDC), EC 4.1.1.36
   N-((R)-4-Phosphopantothenoyl)-L-cysteine + H+ → CO2 + Pantetheine 4'-phosphate  (cytosol)
   Rhea 16793, 16794; KEGG R03269; MetaNetX MNXR103098

82. Pantetheine-phosphate adenylyltransferase (PTPATi), EC 2.7.7.3
   ATP + H+ + Pantetheine 4'-phosphate → Dephospho-CoA + Diphosphate  (cytosol)
   Genes: k141_20_134
   Rhea 19801, 19802; KEGG R03035; MetaNetX MNXR95892

83. Dephospho-CoA kinase (DPCOAK), EC 2.7.1.24
   ATP + Dephospho-CoA → ADP + CoA + H+  (cytosol)
   Genes: k141_19_6
   Rhea 18245, 18246; KEGG R00130; MetaNetX MNXR97762

84. Pyridoxine kinase (PYDXNK), EC 2.7.1.35
   ATP + Pyridoxine → ADP + H+ + Pyridoxine 5'-phosphate  (cytosol)
   Genes: k141_61_32
   Rhea 25108, 25109; KEGG R01909; MetaNetX MNXR103362

85. Pyridoxine 5'-phosphate oxidase (anaerboic (PDX5PO2)
   NAD+ + Pyridoxine 5'-phosphate → H+ + NADH + Pyridoxal 5'-phosphate  (cytosol)
   MetaNetX MNXR102437

86. O-succinylbenzoate-CoA synthase (SUCBZS), EC 4.2.1.113
   2-Succinyl-6-hydroxy-2,4-cyclohexadiene-1-carboxylate → H2O + O-Succinylbenzoate  (cytosol)
   Rhea 10196, 10197; KEGG R04031; MetaNetX MNXR108605

87. O-succinylbenzoate-CoA ligase (SUCBZL), EC 6.2.1.26
   ATP + CoA + O-Succinylbenzoate → AMP + Diphosphate + O-Succinylbenzoyl-CoA  (cytosol)
   Genes: k141_61_113
   Rhea 17009, 17010; KEGG R04030; MetaNetX MNXR104612

88. Naphthoate synthase (NPHS), EC 4.1.3.36
   O-Succinylbenzoyl-CoA → CoA + 1,4-Dihydroxy-2-naphthoate  (cytosol)
   Rhea 15525, 15526; KEGG R04150; MetaNetX MNXR102012

89. Tyrosine lyase (TYRL), EC 4.1.99.19
   S-Adenosyl-L-methionine + NADPH + L-Tyrosine → P-Cresol + 5'-Deoxyadenosine + Dehydroglycine + H+ + L-Methionine + NADP+  (cytosol)
   Genes: k141_75_62
   Rhea 26361, 26362; MetaNetX MNXR104993

90. 5'-deoxyadenosine nuclosidase (5DOAN)
   5'-Deoxyadenosine + H2O → 5'-deoxyribose + Adenine  (cytosol)
   Genes: k141_20_106
   Rhea 29859, 29860; MetaNetX MNXR95069

91. Uroporphyrinogen-III synthase (UPP3S), EC 4.2.1.75
   Hydroxymethylbilane → H2O + Uroporphyrinogen III  (cytosol)
   Rhea 18965, 18966; KEGG R03165; MetaNetX MNXR105139

92. Uroporphyrinogen decarboxylase (uroporphyrinogen III) (UPPDC1), EC 4.1.1.37
   4 H+ + Uroporphyrinogen III → 4 CO2 + Coproporphyrinogen III  (cytosol)
   Rhea 19865, 19866; KEGG R03197; MetaNetX MNXR105140

93. Coproporphyrinogen oxidase (O2 required) (CPPPGO), EC 1.3.3.3
   Coproporphyrinogen III + 2 H+ + O2 → 2 CO2 + 2 H2O + Protoporphyrinogen IX  (cytosol)
   Genes: k141_61_124
   Rhea 18257, 18258; KEGG R03220; MetaNetX MNXR96880

94. Protoporphyrinogen oxidase (aerobic) (PPPGO), EC 1.3.3.4
   1.5 O2 + Protoporphyrinogen IX → 3 H2O + Protoporphyrin  (cytosol)
   MetaNetX MNXR103128

95. Ferrochelatase (FCLT), EC 4.99.1.1
   Fe2+ + Protoporphyrin → 2 H+ + Protoheme  (cytosol)
   Rhea 22584, 22585; KEGG R00310; MetaNetX MNXR99471

96. Oxygen Independent coproporphyrinogen-III oxidase (CPPPGO2), EC 1.3.98.3, 1.3.99.22
   2 S-Adenosyl-L-methionine + Coproporphyrinogen III → 2 CO2 + 2 5'-Deoxyadenosine + 2 L-Methionine + Protoporphyrinogen IX  (cytosol)
   Genes: k141_61_124
   Rhea 15425, 15426; KEGG R06895; MetaNetX MNXR96881

97. 3-methyl-2-oxobutanoate hydroxymethyltransferase (MOHMT), EC 2.1.2.11
   3-Methyl-2-oxobutanoate + H2O + 5,10-Methylenetetrahydrofolate → 2-Dehydropantoate + 5,6,7,8-Tetrahydrofolate  (cytosol)
   Rhea 11824, 11825; KEGG R01226; MetaNetX MNXR101702

98. 2-dehydropantoate 2-reductase (DPR), EC 1.1.1.169
   2-Dehydropantoate + H+ + NADPH → NADP+ + (R)-Pantoate  (cytosol)
   Genes: k141_39_10 or k141_39_9
   Rhea 16233, 16234; KEGG R02472; MetaNetX MNXR97779

99. Pantothenate synthase (PANTS), EC 6.3.2.1
   Beta-Alanine + ATP + (R)-Pantoate → AMP + H+ + (R)-Pantothenate + Diphosphate  (cytosol)
   Genes: k141_13_22
   Rhea 10912, 10913; KEGG R02473; MetaNetX MNXR102345

100. Pantothenate kinase (PNTK), EC 2.7.1.33
   ATP + (R)-Pantothenate → D-4'-Phosphopantothenate + ADP + H+  (cytosol)
   Genes: k141_75_169
   Rhea 16373, 16374; KEGG R03018; MetaNetX MNXR103050

101. 4-Hydroxy-L-threonine kinase (4HTHRK), EC 2.7.1
   4-Hydroxy-L-threonine + ATP → ADP + H+ + O-Phospho-4-hydroxy-L-threonine  (cytosol)
   Rhea 28787, 28788; MetaNetX MNXR95023

102. 4-Hydroxy-L-threonine synthase (4HTHRS), EC 4.2.3.1
   H2O + O-Phospho-4-hydroxy-L-threonine → 4-Hydroxy-L-threonine + Phosphate  (cytosol)
   Genes: k141_75_38
   Rhea 30659, 30660; KEGG R05086; MetaNetX MNXR95024